One subsystem of AGORA2 Staphylococcus aureus subsp aureus CGS00, a genome-scale metabolic model of Staphylococcus aureus subsp aureus CGS00, version 2.01: 10 reactions and 10 genes.

1. glutamate-1-semialdehyde aminotransferase, EC 5.4.3.8
   L-Glutamate 1-semialdehyde ⇌ 5-Amino-4-oxopentanoate  (cytosol)
   Genes: CGSSA00_RS16550 or CGSSA00_RS26510
   MetaNetX MNXR2422

2. Porphobilinogen Synthase, EC 4.2.1.24
   2 5-Amino-4-oxopentanoate → 2 H2O + H+ + Porphobilinogen  (cytosol)
   Genes: CGSSA00_RS16555
   Rhea 24067; KEGG R00036; MetaNetX MNXR103095

3. Hydroxymethylbilane Synthase, EC 2.5.1.61, 4.3.1.8
   H2O + 4 Porphobilinogen → Hydroxymethylbilane + 4 Ammonium  (cytosol)
   Genes: CGSSA00_RS16565
   Rhea 13188; KEGG R00084; MetaNetX MNXR100658

4. Uroporphyrinogen-Iii Synthase, EC 4.2.1.75
   Hydroxymethylbilane → H2O + Uroporphyrinogen III  (cytosol)
   Genes: CGSSA00_RS16560
   KEGG R03165; MetaNetX MNXR105139

5. Uroporphyrinogen Decarboxylase (Uroporphyrinogen Iii), EC 4.1.1.37
   4 H+ + Uroporphyrinogen III → 4 CO2 + Coproporphyrinogen III  (cytosol)
   Genes: CGSSA00_RS17505
   KEGG R03197; MetaNetX MNXR105140

6. Coproporphyrinogen Oxidase (O2 Required), EC 1.3.3.3
   Coproporphyrinogen III + 2 H+ + O2 → 2 CO2 + 2 H2O + Protoporphyrinogen IX  (cytosol)
   Genes: CGSSA00_RS16140
   Rhea 18260; KEGG R03220; MetaNetX MNXR96880

7. protoporphyrin hydrolase, EC 1.3.3.4
   3 O2 + 2 Protoporphyrinogen IX → 6 H2O + 2 Protoporphyrin  (cytosol)
   Genes: CGSSA00_RS17495
   MetaNetX MNXR69777

8. Ferrochelatase, Cytosol
   Fe2+ + Protoporphyrin → 2 H+ + Protoheme  (cytosol)
   Genes: CGSSA00_RS17500
   MetaNetX MNXR70157

9. Heme O synthase, EC 2.5.1.-
   Farnesyl diphosphate + H2O + Protoheme → Heme O + Diphosphate  (cytosol)
   Genes: CGSSA00_RS25360
   MetaNetX MNXR83103

10. uroporphyrinogen decarboxylase (uroporphyrinogen I), EC 4.1.1.37
   UroporphyrinogenI + 4 H+ → 4 CO2 + Coproporphyrinogen I  (cytosol)
   Genes: CGSSA00_RS17505
   MetaNetX MNXR5289

Genes: CGSSA00_RS16140, CGSSA00_RS17500, CGSSA00_RS16550, CGSSA00_RS26510, CGSSA00_RS25360, CGSSA00_RS16565, CGSSA00_RS16555, CGSSA00_RS17495, CGSSA00_RS16560, CGSSA00_RS17505

Subsystem: Heme synthesis